Cell wall biosynthesis in Staphylococcus aureus M1170
Subsystem of AGORA2 Staphylococcus aureus M1170, a genome-scale metabolic model of Staphylococcus aureus M1170, version 2.01. It holds 74 reactions and 32 genes.

1. CDP-glycerol polyglycerophosphate glycerophosphotransferase (CDPGLYCGPT)
   N-Acetyl-beta-D-mannosaminyl-1,4-N-acetyl-D- glucosaminyldiphosphoundecaprenol + 45 CDPglycerol ⇌ 45 CMP + 45 H+ + Prenol-45n teichoic acid  (cytosol)
   Genes: U5Y_RS11165 and unknown gene
   MetaNetX MNXR28650

2. D-alanine-polyphosphoribitol ligase (ALAPGPL)
   45 D-alanine + 45 ATP + Prenol-45n teichoic acid → 45 AMP + 45 H2O + 45 Diphosphate + Prenol-45n teichoic acid-alanine substituted  (cytosol)
   Genes: U5Y_RS12150 and U5Y_RS12155 and U5Y_RS12145 and U5Y_RS12160
   MetaNetX MNXR28649

3. Teichoic acid D-alanine substituted export (TECAAE)
   Peptidoglycan polymer (n-1 subunits) + Prenol-45n teichoic acid-alanine substituted ⇌ glycerol teichoic acid (n=45), linked, D-ala substituted + Undecaprenyl phosphate  (cytosol)
   Genes: (U5Y_RS04085 or U5Y_RS11160) and (U5Y_RS04090 or U5Y_RS11155)
   MetaNetX MNXR28654

4. UDP-N-acetylglucosamine:undecaprenylphosphate N-acetylglucosamine -1-phosphate transferase (ACGAMT), EC 2.7.8.33
   UDP-N-acetyl-alpha-D-glucosamine(2-) + Undecaprenyl phosphate → UMP + Undecaprenyl diphospho N-acetyl-glucosamine  (cytosol)
   Genes: U5Y_RS11695
   MetaNetX MNXR81467

5. Minor teichoic acid synthesis (n=30) (TECA4S)
   H2O + 30 UDP-N-acetyl-D-galactosamine(2-) + 30 UDPglucose ⇌ minor teichoic acid (acetylgalactosamine glucose phosphate, n=30) + 30 UDP + 30 UMP  (cytosol)
   MetaNetX MNXR84311

6. teichuronic acid n=45 unlinked GalNAc-GlcA repeated (TEICH45)
   45 UDP-N-acetyl-D-galactosamine(2-) + 45 UDP-D-glucuronate ⇌ 45 H+ + teichuronic acid (GlcA + GalNac, 45 repeating unit) + 45 UDP + 45 UMP  (cytosol)
   Genes: unknown gene and U5Y_RS08730 and unknown genes
   MetaNetX MNXR67395

7. phospho-N-acetylmuramoyl-pentapeptide-transferase (gamma-glutamate) (PAPPT2), EC 2.7.8.13
   UDP-N-acetylmuramoyl-L-alanyl-gamma-D-glutamyl-L-lysyl-D-alanyl-D-alanine + Undecaprenyl phosphate → Undecaprenyl-diphospho-N-acetylmuramoyl-L-alanyl-gamma-D-glutamyl-L-lysyl-D-alanyl-D-alanine + UMP  (cytosol)
   Genes: U5Y_RS13380
   MetaNetX MNXR55822

8. UDP-N-acetylglucosamine-N-acetylmuramyl-(pentapeptide)pyrophosphoryl-undecaprenol N-acetylglucosamine transferase (UAGPT2), EC 2.4.1.227
   Undecaprenyl-diphospho-N-acetylmuramoyl-L-alanyl-gamma-D-glutamyl-L-lysyl-D-alanyl-D-alanine + UDP-N-acetyl-alpha-D-glucosamine(2-) → H+ + Undecaprenyl-diphospho-N-acetylmuramoyl-(N-acetylglucosamine)-L-alanyl-gamma-D-glutamyl-L-lysyl-D-alanyl-D-alanine + UDP  (cytosol)
   Genes: U5Y_RS14890
   MetaNetX MNXR55984

9. glutamine synthetase (uaaGgla) (GLNSP2), EC 6.3.1.2
   ATP + Ammonium + Undecaprenyl-diphospho-N-acetylmuramoyl-(N-acetylglucosamine)-L-alanyl-gamma-D-glutamyl-L-lysyl-D-alanyl-D-alanine → ADP + H+ + phosphate + Undecaprenyl-diphospho-N-acetylmuramoyl-(N-acetylglucosamine)-L-alanyl-D-isoglutaminyl-L-lysyl-D-alanyl-D-alanine  (cytosol)
   Genes: U5Y_RS14350
   MetaNetX MNXR83020

10. phospho-N-acetylmuramoyl-pentapeptide-transferase (meso-2,6-diaminopimelate) (PAPPT3), EC 2.7.8.13
   Undecaprenyl phosphate + UDP-N-acetylmuramoyl-L-alanyl-D-glutamyl-meso-2,6-diaminopimeloyl-D-alanyl-D-alanine → Undecaprenyl-diphospho-N-acetylmuramoyl-L-alanyl-D-glutamyl-meso-2,6-diaminopimeloyl-D-alanyl-D-alanine + UMP  (cytosol)
   Genes: U5Y_RS13380
   MetaNetX MNXR4101

11. UDP-N-acetylglucosamine-N-acetylmuramyl-(pentapeptide)pyrophosphoryl-undecaprenol N-acetylglucosamine transferase (UAGPT3), EC 2.4.1.227
   UDP-N-acetyl-alpha-D-glucosamine(2-) + Undecaprenyl-diphospho-N-acetylmuramoyl-L-alanyl-D-glutamyl-meso-2,6-diaminopimeloyl-D-alanyl-D-alanine → H+ + Undecaprenyl-diphospho-N-acetylmuramoyl-(N-acetylglucosamine)-L-ala-D-glu-meso-2,6-diaminopimeloyl-D-ala-D-ala + UDP  (cytosol)
   Genes: U5Y_RS14890
   MetaNetX MNXR55985

12. glutamine synthetase (uaagmda) (GLNSP3), EC 6.3.1.2
   ATP + Ammonium + Undecaprenyl-diphospho-N-acetylmuramoyl-(N-acetylglucosamine)-L-ala-D-glu-meso-2,6-diaminopimeloyl-D-ala-D-ala → ADP + H+ + phosphate + Undecaprenyl-diphospho-N-acetylmuramoyl-(N-acetylglucosamine)-L-alanyl-D-glutaminyl-meso-2,6-diaminopimeloyl-D-alanyl-D-alanine  (cytosol)
   Genes: U5Y_RS14350
   MetaNetX MNXR83021

13. Peptidoglycan subunit synthesis (PEPGLY)
   Peptidoglycan polymer (n-1 subunits) + H+ + Undecaprenyl-diphospho-N-acetylmuramoyl-(N-acetylglucosamine)-L-ala-D-glu-meso-2,6-diaminopimeloyl-D-ala-D-ala → Peptidoglycan polymer (n subunits) + CO2 + Undecaprenyl diphosphate  (cytosol)
   Genes: U5Y_RS15040 or U5Y_RS16700
   MetaNetX MNXR67415

14. undecaprenyl-diphosphatase (UDCPDP), EC 3.6.1.27
   H2O + Undecaprenyl diphosphate → H+ + phosphate + Undecaprenyl phosphate  (cytosol)
   Genes: U5Y_RS11380
   MetaNetX MNXR55989

15. Teichoic acid glucose substituted export (TECAGE)
   Peptidoglycan polymer (n-1 subunits) + Prenol-45n teichoic acid-glucose substituted ⇌ glycerol teichoic acid (n=45), linked, glucose substituted + Undecaprenyl phosphate  (cytosol)
   Genes: (U5Y_RS11155 or U5Y_RS04090) and (U5Y_RS11160 or U5Y_RS04085)
   MetaNetX MNXR28653

16. Teichoic acid unsubstituted export (TECAUE)
   Peptidoglycan polymer (n-1 subunits) + Prenol-45n teichoic acid ⇌ glycerol teichoic acid (n=45), linked, unsubstituted + Undecaprenyl phosphate  (cytosol)
   Genes: (U5Y_RS11155 or U5Y_RS04090) and (U5Y_RS11160 or U5Y_RS04085)
   MetaNetX MNXR28652

17. Polyglycerol-phosphate alpha-glucosyltransferase (PGPGT)
   Prenol-45n teichoic acid + 45 UDPglucose ⇌ 45 H+ + Prenol-45n teichoic acid-glucose substituted + 45 UDP  (cytosol)
   Genes: U5Y_RS10810 or U5Y_RS10805 or U5Y_RS18080
   MetaNetX MNXR80491

18. glucosamine-1-phosphate N-acetyltransferase (G1PACT), EC 2.3.1.157
   Acetyl-CoA + D-Glucosamine 1-phosphate → N-Acetyl-D-glucosamine 1-phosphate + CoA + H+  (cytosol)
   Genes: 1158472.3.1290_5_4.peg
   MetaNetX MNXR2417

19. glutamine synthetase (uaaAgld) (GLNSP1), EC 6.3.1.2
   ATP + Ammonium + Undecaprenyl-diphospho-N-acetylmuramoyl-(N-acetylglucosamine)-L-alanyl-D-glutamyl-L-lysyl-D-alanyl-D-alanine → ADP + H+ + phosphate + Undecaprenyl-diphospho-N-acetylmuramoyl-(N-acetylglucosamine)-L-alanyl-D-glutaminyl-L-lysyl-D-alanyl-D-alanine  (cytosol)
   Genes: U5Y_RS14350
   MetaNetX MNXR83019

20. Hexadecanoyl(palmitoyl)-glycerol-3-phosphate O-acyltransferase (HDG3PACT)
   Glycerol 3-phosphate + fa6coa,Iso-C16:0 CoA Isohexadecanoyl-CoA ⇌ 1-hexadecanoyl-sn-glycerol 3-phosphate + CoA  (cytosol)
   Genes: U5Y_RS13610 and U5Y_RS14575
   MetaNetX MNXR80496

21. isoheptadecanoyl-UDP-glucosyltransferase (monoglucosyl) (IHDUDPMG)
   1,2-Diisoheptadecanoyl-sn-glycerol + UDPglucose ⇌ H+ + Monoglucosyl-1,2 diisoheptadecanoylglycerol + UDP  (cytosol)
   Genes: U5Y_RS12560
   MetaNetX MNXR80528

22. isoheptadecanoyl-UDP-glucosyltransferase (diglucosyl) (IHDUDPG)
   Monoglucosyl-1,2 diisoheptadecanoylglycerol + UDPglucose ⇌ Diglucosyl-1,2 diisoheptadecanoylglycerol + H+ + UDP  (cytosol)
   Genes: U5Y_RS12560
   MetaNetX MNXR80519

23. isoheptadecanoyl-lipoteichoic acid synthesis (n=24), linked, unsubstituted (TECA1SI17), EC 2.7.8.12
   24 CDPglycerol + Diglucosyl-1,2 diisoheptadecanoylglycerol ⇌ 24 CMP + 24 H+ + Isoheptadecanoyllipoteichoic acid (n=24), linked, unsubstituted  (cytosol)
   MetaNetX MNXR28749

24. Isoheptadecanoyl-lipoteichoic acid synthesis n=24 linked glucose substituted (TECA2SI17)
   Isoheptadecanoyllipoteichoic acid (n=24), linked, unsubstituted + 24 UDPglucose ⇌ 24 H+ + Isoheptadecanoyllipoteichoic acid (n=24), linked, glucose substituted + 24 UDP  (cytosol)
   Genes: U5Y_RS18080 or U5Y_RS10810 or U5Y_RS10805
   MetaNetX MNXR80537

25. Isoheptadecanoyl-lipoteichoic acid synthesis n=24 unlinked D-alanine substituted (TECA3SI17)
   24 D-alanine + 24 ATP + Isoheptadecanoyllipoteichoic acid (n=24), linked, unsubstituted → 24 AMP + 24 H2O + Isoheptadecanoyllipoteichoic acid (n=24), linked, D-alanine substituted + 24 Diphosphate  (cytosol)
   Genes: U5Y_RS12160
   MetaNetX MNXR28776

26. isoheptadecanoyl-lipoteichoic acid synthesis (n=24), linked, N-acetylglucosamine substituted (TECA5SI17), EC 2.7.8.-
   Isoheptadecanoyllipoteichoic acid (n=24), linked, unsubstituted + 24 UDP-N-acetyl-alpha-D-glucosamine(2-) ⇌ 24 H+ + Isoheptadecanoyllipoteichoic acid (n=24), linked, N-acetyl-D-glucosamine + 24 UDP  (cytosol)
   Genes: U5Y_RS11695
   MetaNetX MNXR67457

27. isopentadecanoyl-UDP-glucosyltransferase (monoglucosyl) (IPDUDPMG)
   1,2-Diisopentadecanoyl-sn-glycerol + UDPglucose ⇌ H+ + Monoglucosyl-1,2 diisopentadecanoylglycerol + UDP  (cytosol)
   Genes: U5Y_RS12560
   MetaNetX MNXR80531

28. isopentadecanoyl-UDP-glucosyltransferase (diglucosyl) (IPDUDPG)
   Monoglucosyl-1,2 diisopentadecanoylglycerol + UDPglucose ⇌ Diglucosyl-1,2 diisopentadecanoylglycerol + H+ + UDP  (cytosol)
   Genes: U5Y_RS12560
   MetaNetX MNXR80522

29. isotetradecanoyl-UDP-glucosyltransferase (monoglucosyl) (ITDUDPMG)
   1,2-Diisotetradecanoyl-sn-glycerol + UDPglucose ⇌ H+ + Monoglucosyl-1,2 diisotetradecanoylglycerol + UDP  (cytosol)
   Genes: U5Y_RS12560
   MetaNetX MNXR80530

30. isotetradecanoyl-UDP-glucosyltransferase (diglucosyl) (ITDUDPG)
   Monoglucosyl-1,2 diisotetradecanoylglycerol + UDPglucose ⇌ Diglucosyl-1,2 diisotetradecanoylglycerol + H+ + UDP  (cytosol)
   Genes: U5Y_RS12560
   MetaNetX MNXR80521

31. isohexadecanoyl-UDP-glucosyltransferase (monoglucosyl) (IXDUDPMG)
   1,2-Diisohexadecanoyl-sn-glycerol + UDPglucose ⇌ H+ + Monoglucosyl-1,2 diisohexadecanoylglycerol + UDP  (cytosol)
   Genes: U5Y_RS12560
   MetaNetX MNXR80533

32. isohexadecanoyl-UDP-glucosyltransferase (diglucosyl) (IXDUDPG)
   Monoglucosyl-1,2 diisohexadecanoylglycerol + UDPglucose ⇌ Diglucosyl-1,2 diisohexadecanoylglycerol + H+ + UDP  (cytosol)
   Genes: U5Y_RS12560
   MetaNetX MNXR80524

33. Myristoyl-UDP-glucosyltransferase monoglucosyl (MUDPMGT)
   1,2-Diacyl-sn-glycerol (ditetradecanoyl, n-C14:0) + UDPglucose ⇌ H+ + Monoglucosyl-1,2 dimyristoylglycerol + UDP  (cytosol)
   Genes: U5Y_RS12560
   MetaNetX MNXR80526

34. Myristoyl-UDP-glucosyltransferase diglucosyl (MUDPDGT)
   Monoglucosyl-1,2 dimyristoylglycerol + UDPglucose ⇌ Diglucosyl-1,2 dimyristoylglycerol + H+ + UDP  (cytosol)
   Genes: U5Y_RS12560
   MetaNetX MNXR80517

35. phosphoglucosamine mutase (PGAMT), EC 5.4.2.10
   D-Glucosamine 1-phosphate ⇌ D-Glucosamine 6-phosphate  (cytosol)
   Genes: 1158472.3.278_3.peg or 1158472.3.606_3.peg
   MetaNetX MNXR4183

36. Palmitoyl-UDP-glucosyltransferase monoglucosyl (PUDPMGT)
   1,2-Diacyl-sn-glycerol (dihexadecanoyl, n-C16:0) + UDPglucose ⇌ H+ + Monoglucosyl-1,2 dipalmitoylglycerol + UDP  (cytosol)
   Genes: U5Y_RS12560
   MetaNetX MNXR80525

37. Palmitoyl-UDP-glucosyltransferase diglucosyl (PUDPDGT)
   Monoglucosyl-1,2 dipalmitoylglycerol + UDPglucose ⇌ Diglucosyl-1,2 dipalmitoylglycerol + H+ + UDP  (cytosol)
   Genes: U5Y_RS12560
   MetaNetX MNXR80516

38. Stearoyl-glycerol-3-phosphate O-acyltransferase (SGAT)
   Glycerol 3-phosphate + Stearoyl-CoA (n-C18:0CoA) → 1-octadecanoyl-sn-glycerol 3-phosphate + CoA  (cytosol)
   Genes: U5Y_RS14575 and U5Y_RS13610
   MetaNetX MNXR92341

39. Stearoyl-UDP-glucosyltransferase monoglucosyl (SUDPMGT)
   1,2-Diacyl-sn-glycerol (dioctadecanoyl, n-C18:0) + UDPglucose → H+ + Monoglucosyl-1,2 distearoylglycerol + UDP  (cytosol)
   Genes: U5Y_RS12560
   MetaNetX MNXR94335

40. Stearoyl-UDP-glucosyltransferase diglucosyl (SUDPDGT)
   Monoglucosyl-1,2 distearoylglycerol + UDPglucose → Diglucosyl-1,2 distearoylglycerol + H+ + UDP  (cytosol)
   Genes: U5Y_RS12560
   MetaNetX MNXR80518

41. stearoyl-lipoteichoic acid synthesis (n=24), linked, unsubstituted (TECA1S180), EC 2.7.8.12
   24 CDPglycerol + Diglucosyl-1,2 distearoylglycerol ⇌ 24 CMP + 24 H+ + Stearoyllipoteichoic acid (n=24), linked, unsubstituted  (cytosol)
   MetaNetX MNXR28748

42. Stearoyl-lipoteichoic acsd synthesis n=24 linked glucose substituted (TECA2S180)
   Stearoyllipoteichoic acid (n=24), linked, unsubstituted + 24 UDPglucose ⇌ 24 H+ + Stearoyllipoteichoic acid (n=24), linked, glucose substituted + 24 UDP  (cytosol)
   Genes: U5Y_RS18080 or U5Y_RS10810 or U5Y_RS10805
   MetaNetX MNXR80536

43. Stearoyl-lipoteichoic acid synthesis n=24 unlinked D-alanine substituted (TECA3S180)
   24 D-alanine + 24 ATP + Stearoyllipoteichoic acid (n=24), linked, unsubstituted → 24 AMP + 24 H2O + 24 Diphosphate + Stearoyllipoteichoic acid (n=24), linked, D-alanine substituted  (cytosol)
   Genes: U5Y_RS12160
   MetaNetX MNXR28775

44. stearoyl-lipoteichoic acid synthesis (n=24), linked, N-acetylglucosamine substituted (TECA5S180), EC 2.7.8.-
   Stearoyllipoteichoic acid (n=24), linked, unsubstituted + 24 UDP-N-acetyl-alpha-D-glucosamine(2-) ⇌ 24 H+ + Stearoyllipoteichoic acid (n=24), linked, N-acetyl-D-glucosamine + 24 UDP  (cytosol)
   Genes: U5Y_RS11695
   MetaNetX MNXR67456

45. Tetradecanoyl-CoA(myristoyl)-glycerol-3-phosphate O-acyltransferase (TDG3PACT)
   Glycerol 3-phosphate + Tetradecanoyl-CoA (n-C14:0CoA) ⇌ 1-tetradecanoyl-sn-glycerol 3-phosphate + CoA  (cytosol)
   Genes: U5Y_RS14575 and U5Y_RS13610
   MetaNetX MNXR28660

46. anteisoheptadecanoyl-lipoteichoic acid synthesis (n=24), linked, unsubstituted (TECA1SAI17), EC 2.7.8.12
   24 CDPglycerol + Diglucosyl-1,2 dianteisoheptadecanoylglycerol ⇌ Anteisoheptadecanoyllipoteichoic acid (n=24), linked, unsubstituted + 24 CMP + 24 H+  (cytosol)
   MetaNetX MNXR28750

47. Anteisoheptadecanoyl-lipoteichoic acid synthesis n=24 linked glucose substituted (TECA2SAI17)
   Anteisoheptadecanoyllipoteichoic acid (n=24), linked, unsubstituted + 24 UDPglucose ⇌ Anteisoheptadecanoyllipoteichoic acid (n=24), linked, glucose substituted + 24 H+ + 24 UDP  (cytosol)
   Genes: U5Y_RS18080 or U5Y_RS10805 or U5Y_RS10810
   MetaNetX MNXR80538

48. Anteisoheptadecanoyl-lipoteichoic acid synthesis n=24 unlinked D-alanine substituted (TECA3SAI17)
   Anteisoheptadecanoyllipoteichoic acid (n=24), linked, unsubstituted + 24 D-alanine + 24 ATP → Anteisoheptadecanoyllipoteichoic acid (n=24), linked, D-alanine substituted + 24 AMP + 24 H2O + 24 Diphosphate  (cytosol)
   Genes: U5Y_RS12160
   MetaNetX MNXR28777

49. anteisoheptadecanoyl-lipoteichoic acid synthesis (n=24), linked, N-acetylglucosamine substituted (TECA5SAI17), EC 2.7.8.-
   Anteisoheptadecanoyllipoteichoic acid (n=24), linked, unsubstituted + 24 UDP-N-acetyl-alpha-D-glucosamine(2-) ⇌ Anteisoheptadecanoyllipoteichoic acid (n=24), linked, N-acetyl-D-glucosamine + 24 H+ + 24 UDP  (cytosol)
   Genes: U5Y_RS11695
   MetaNetX MNXR67458

50. Myristoyl-lipoteichoic acid synthesis n=24 linked glucose substituted (TECA2S140)
   Myristoyllipoteichoic acid (n=24), linked, unsubstituted + 24 UDPglucose ⇌ 24 H+ + Myristoyllipoteichoic acid (n=24), linked, glucose substituted + 24 UDP  (cytosol)
   Genes: U5Y_RS10810 or U5Y_RS10805 or U5Y_RS18080
   MetaNetX MNXR80535

51. Palmitoyl-lipoteichoic acid synthesis n=24 linked glucose substituted (TECA2S160)
   Palmitoyllipoteichoic acid (n=24), linked, unsubstituted + 24 UDPglucose ⇌ 24 H+ + Palmitoyllipoteichoic acid (n=24), linked, glucose substituted + 24 UDP  (cytosol)
   Genes: U5Y_RS18080 or U5Y_RS10810 or U5Y_RS10805
   MetaNetX MNXR80534

52. Anteisopentadecanoyl-lipoteichoic acid synthesis n=24 linked glucose substituted (TECA2SAI15)
   Anteisopentadecanoyllipoteichoic acid (n=24), linked, unsubstituted + 24 UDPglucose ⇌ Anteisopentadecanoyllipoteichoic acid (n=24), linked, glucose substituted + 24 H+ + 24 UDP  (cytosol)
   Genes: U5Y_RS18080 or U5Y_RS10810 or U5Y_RS10805
   MetaNetX MNXR80541

53. Isotetradecanoyl-lipoteichoic acid synthesis n=24 linked glucose substituted (TECA2SI14)
   Isotetradecanoyllipoteichoic acid (n=24), linked, unsubstituted + 24 UDPglucose ⇌ 24 H+ + Isotetradecanoyllipoteichoic acid (n=24), linked, glucose substituted + 24 UDP  (cytosol)
   Genes: U5Y_RS18080 or U5Y_RS10810 or U5Y_RS10805
   MetaNetX MNXR80539

54. Isopentadecanoyl-lipoteichoic acid synthesis n=24 linked glucose substituted (TECA2SI15)
   Isopentadecanoyllipoteichoic acid (n=24), linked, unsubstituted + 24 UDPglucose ⇌ 24 H+ + Isopentadecanoyllipoteichoic acid (n=24), linked, glucose substituted + 24 UDP  (cytosol)
   Genes: U5Y_RS18080 or U5Y_RS10810 or U5Y_RS10805
   MetaNetX MNXR80540

55. Isohexadecanoyl-lipoteichoic acid synthesis n=24 linked glucose substituted (TECA2SI16)
   Isohexadecanoyllipoteichoic acid (n=24), linked, unsubstituted + 24 UDPglucose ⇌ 24 H+ + Isohexadecanoyllipoteichoic acid (n=24), linked, glucose substituted + 24 UDP  (cytosol)
   Genes: U5Y_RS10810 or U5Y_RS10805 or U5Y_RS18080
   MetaNetX MNXR80542

56. Myristoyl-lipoteichoic acid synthesis n=24 unlinked D-alanine substituted (TECA3S140)
   24 D-alanine + 24 ATP + Myristoyllipoteichoic acid (n=24), linked, unsubstituted → 24 AMP + 24 H2O + Myristoyllipoteichoic acid (n=24), linked, D-alanine substituted + 24 Diphosphate  (cytosol)
   Genes: U5Y_RS12160
   MetaNetX MNXR94336

57. Palmitoyl-lipoteichoic acid synthesis n=24 unlinked D-alanine substituted (TECA3S160)
   24 D-alanine + 24 ATP + Palmitoyllipoteichoic acid (n=24), linked, unsubstituted → 24 AMP + 24 H2O + Palmitoyllipoteichoic acid (n=24), linked, D-alanine substituted + 24 Diphosphate  (cytosol)
   Genes: U5Y_RS12160
   MetaNetX MNXR28773

58. Anteisopentadecanoyl-lipoteichoic acid synthesis n=24 unlinked D-alanine substituted (TECA3SAI15)
   Anteisopentadecanoyllipoteichoic acid (n=24), linked, unsubstituted + 24 D-alanine + 24 ATP → Anteisopentadecanoyllipoteichoic acid (n=24), linked, D-alanine substituted + 24 AMP + 24 H2O + 24 Diphosphate  (cytosol)
   Genes: U5Y_RS12160
   MetaNetX MNXR80543

59. Isotetradecanoyl-lipoteichoic acid synthesis n=24 unlinked D-alanine substituted (TECA3SI14)
   24 D-alanine + 24 ATP + Isotetradecanoyllipoteichoic acid (n=24), linked, unsubstituted → 24 AMP + 24 H2O + Isotetradecanoyllipoteichoic acid (n=24), linked, D-alanine substituted + 24 Diphosphate  (cytosol)
   Genes: U5Y_RS12160
   MetaNetX MNXR28778

60. Isopentadecanoyl-lipoteichoic acid synthesis n=24 unlinked D-alanine substituted (TECA3SI15)
   24 D-alanine + 24 ATP + Isopentadecanoyllipoteichoic acid (n=24), linked, unsubstituted → 24 AMP + 24 H2O + Isopentadecanoyllipoteichoic acid (n=24), linked, D-alanine substituted + 24 Diphosphate  (cytosol)
   Genes: U5Y_RS12160
   MetaNetX MNXR28779

61. Isohexadecanoyl-lipoteichoic acid synthesis n=24 unlinked D-alanine substituted (TECA3SI16)
   24 D-alanine + 24 ATP + Isohexadecanoyllipoteichoic acid (n=24), linked, unsubstituted → 24 AMP + 24 H2O + Isohexadecanoyllipoteichoic acid (n=24), linked, D-alanine substituted + 24 Diphosphate  (cytosol)
   Genes: U5Y_RS12160
   MetaNetX MNXR28781

62. myristoyl-lipoteichoic acid synthesis (n=24), linked, N-acetylglucosamine substituted (TECA5S140), EC 2.7.8.-
   Myristoyllipoteichoic acid (n=24), linked, unsubstituted + 24 UDP-N-acetyl-alpha-D-glucosamine(2-) ⇌ 24 H+ + Myristoyllipoteichoic acid (n=24), linked, N-acetyl-D-glucosamine + 24 UDP  (cytosol)
   Genes: U5Y_RS11695
   MetaNetX MNXR67455

63. palmitoyl-lipoteichoic acid synthesis (n=24), linked, N-acetylglucosamine substituted (TECA5S160), EC 2.7.8.-
   Palmitoyllipoteichoic acid (n=24), linked, unsubstituted + 24 UDP-N-acetyl-alpha-D-glucosamine(2-) ⇌ 24 H+ + Palmitoyllipoteichoic acid (n=24), linked, N-acetyl-D-glucosamine + 24 UDP  (cytosol)
   Genes: U5Y_RS11695
   MetaNetX MNXR67454

64. anteisopentadecanoyl-lipoteichoic acid synthesis (n=24), linked, N-acetylglucosamine substituted (TECA5SAI15), EC 2.7.8.-
   Anteisopentadecanoyllipoteichoic acid (n=24), linked, unsubstituted + 24 UDP-N-acetyl-alpha-D-glucosamine(2-) ⇌ Anteisopentadecanoyllipoteichoic acid (n=24), linked, N-acetyl-D-glucosamine + 24 H+ + 24 UDP  (cytosol)
   Genes: U5Y_RS11695
   MetaNetX MNXR67461

65. isotetradecanoyl-lipoteichoic acid synthesis (n=24), linked, N-acetylglucosamine substituted (TECA5SI14), EC 2.7.8.-
   Isotetradecanoyllipoteichoic acid (n=24), linked, unsubstituted + 24 UDP-N-acetyl-alpha-D-glucosamine(2-) ⇌ 24 H+ + Isotetradecanoyllipoteichoic acid (n=24), linked, N-acetyl-D-glucosamine + 24 UDP  (cytosol)
   Genes: U5Y_RS11695
   MetaNetX MNXR67459

66. isopentadecanoyl-lipoteichoic acid synthesis (n=24), linked, N-acetylglucosamine substituted (TECA5SI15), EC 2.7.8.-
   Isopentadecanoyllipoteichoic acid (n=24), linked, unsubstituted + 24 UDP-N-acetyl-alpha-D-glucosamine(2-) ⇌ 24 H+ + Isopentadecanoyllipoteichoic acid (n=24), linked, N-acetyl-D-glucosamine + 24 UDP  (cytosol)
   Genes: U5Y_RS11695
   MetaNetX MNXR67460

67. isohexadecanoyl-lipoteichoic acid synthesis (n=24), linked, N-acetylglucosamine substituted (TECA5SI16), EC 2.7.8.-
   Isohexadecanoyllipoteichoic acid (n=24), linked, unsubstituted + 24 UDP-N-acetyl-alpha-D-glucosamine(2-) ⇌ 24 H+ + Isohexadecanoyllipoteichoic acid (n=24), linked, N-acetyl-D-glucosamine + 24 UDP  (cytosol)
   Genes: U5Y_RS11695
   MetaNetX MNXR67462

68. UDP-N-acetylenolpyruvoylglucosamine reductase (UAPGR), EC 1.1.1.158
   H+ + NADPH + UDP-N-acetyl-3-O-(1-carboxyvinyl)-D-glucosamine → NADP+ + UDP-N-acetylmuramate  (cytosol)
   Genes: U5Y_RS11650
   MetaNetX MNXR55988

69. UDP-N-acetylmuramoyl-L-alanine synthetase (UAMAS), EC 6.3.2.8
   L-alanine + ATP + UDP-N-acetylmuramate → ADP + H+ + phosphate + UDP-N-acetylmuramoyl-L-alanine  (cytosol)
   Genes: U5Y_RS16750
   MetaNetX MNXR55986

70. UDP-N-acetylmuramoyl-L-alanyl-D-glutamate synthetase (UAMAGS), EC 6.3.2.9
   ATP + D-Glutamate + UDP-N-acetylmuramoyl-L-alanine → ADP + H+ + phosphate + UDP-N-acetylmuramoyl-L-alanyl-D-glutamate  (cytosol)
   Genes: U5Y_RS13385
   MetaNetX MNXR5205

71. UDP-N-acetylmuramoyl-L-alanyl-D-glutamyl-meso-2,6-diaminopimelate synthetase (UAAGDS), EC 6.3.2.13
   meso-2,6-Diaminoheptanedioate + ATP + UDP-N-acetylmuramoyl-L-alanyl-D-glutamate → ADP + H+ + phosphate + UDP-N-acetylmuramoyl-L-alanyl-D-gamma-glutamyl-meso-2,6-diaminopimelate  (cytosol)
   MetaNetX MNXR5186

72. UDP-N-acetylmuramoyl-L-alanyl-D-glutamyl-meso-2,6-diaminopimeloyl-D-alanyl-D-alanine synthetase (UGMDDS), EC 6.3.2.15
   D-Alanyl-D-alanine + ATP + UDP-N-acetylmuramoyl-L-alanyl-D-gamma-glutamyl-meso-2,6-diaminopimelate → ADP + H+ + phosphate + UDP-N-acetylmuramoyl-L-alanyl-D-glutamyl-meso-2,6-diaminopimeloyl-D-alanyl-D-alanine  (cytosol)
   MetaNetX MNXR5251

73. Undecaprenyl diphosphate synthase (UDCPDPS), EC 2.5.1.31
   Farnesyl diphosphate + 8 Isopentenyl diphosphate → 8 Diphosphate + Undecaprenyl diphosphate  (cytosol)
   Genes: U5Y_RS14110
   MetaNetX MNXR55990

74. URFGTT, EC 2.1.1.-
   2-Octaprenyl-6-methoxy-1,4-benzoquinone + S-Adenosyl-L-methionine → 2-Octaprenyl-3-methyl-6-methoxy-1,4-benzoquinone + S-Adenosyl-L-homocysteine + H+  (cytosol)
   Genes: 1158472.3.1084_13.peg or 1158472.3.2233_13.peg
   MetaNetX MNXR56039

Genes: U5Y_RS11695, U5Y_RS12150, U5Y_RS12155, U5Y_RS12145, U5Y_RS12160, U5Y_RS11165, 1158472.3.1290_5_4.peg, U5Y_RS14350, U5Y_RS13610, U5Y_RS14575, U5Y_RS12560, U5Y_RS13380, U5Y_RS15040, U5Y_RS16700, 1158472.3.278_3.peg, 1158472.3.606_3.peg, U5Y_RS10810, U5Y_RS10805, U5Y_RS18080, U5Y_RS04085, U5Y_RS11160, U5Y_RS04090, U5Y_RS11155, U5Y_RS08730, U5Y_RS14890, U5Y_RS13385, U5Y_RS16750, U5Y_RS11650, U5Y_RS11380, U5Y_RS14110, 1158472.3.1084_13.peg, 1158472.3.2233_13.peg